One subsystem of Path2Models BMID000000140837, a genome-scale metabolic model of Brucella abortus (strain S19): 23 reactions and 33 genes.
The model assigns no subsystems; reactions are grouped by the KEGG pathway of their KEGG reaction, so a group may be only a fragment of its pathway. Arrows are two-way because the pipeline did not curate directions.

- H(+) + L-glutamine zwitterion + ADP + phosphate ⇌ NH4(+) + ATP + L-glutamate in the intracellular. L-Glutamate:ammonia ligase (ADP-forming) (EC 6.3.1.2), encoded by BAbS19_I09480 or BAbS19_II04450 or BAbS19_II04780 or BAbS19_II07970 or MetaCyc_GHI6_942_MONOMER.
- H(+) + 2-oxoglutarate + L-glutamine zwitterion + NADPH ⇌ NADP(+) + 2 L-glutamate in the intracellular. L-Glutamate:NADP+ oxidoreductase (transaminating) (EC 1.4.1.13), encoded by BAbS19_I02840 or BAbS19_II00470 or BAbS19_II00480 or BAbS19_I02150 or BAbS19_I14120 or BAbS19_I17080 or MetaCyc_GHI6_2106_MONOMER.
- H(+) + NADH(2-) + 2-oxoglutarate + L-glutamine zwitterion ⇌ NAD(+) + 2 L-glutamate in the intracellular. L-glutamate:NAD+ oxidoreductase (transaminating) (EC 1.4.1.14), encoded by BAbS19_I02840 or BAbS19_II00470 or BAbS19_II00480 or BAbS19_I02150 or BAbS19_I14120 or BAbS19_I17080 or MetaCyc_GHI6_2106_MONOMER.
- H2O + NAD(+) + L-glutamate ⇌ H(+) + NADH(2-) + NH4(+) + 2-oxoglutarate in the intracellular. L-glutamate:NAD+ oxidoreductase (deaminating) (EC 1.4.1.2, 1.4.1.3, 1.4.1.4), encoded by BAbS19_I17080 or BAbS19_I02150 or BAbS19_I02840 or BAbS19_I14120 or BAbS19_II00470 or BAbS19_II00480 or MetaCyc_GHI6_211_MONOMER.
- H2O + NADP(+) + L-glutamate ⇌ H(+) + NH4(+) + 2-oxoglutarate + NADPH in the intracellular. L-Glutamate:NADP+ oxidoreductase (deaminating) (EC 1.4.1.13, 1.4.1.2, 1.4.1.3, 1.4.1.4), encoded by BAbS19_I02150 or BAbS19_I02840 or BAbS19_I14120 or BAbS19_I17080 or BAbS19_II00470 or BAbS19_II00480 or MetaCyc_GHI6_2106_MONOMER or MetaCyc_GHI6_211_MONOMER.
- 2 H(+) + 2 reduced ferredoxin + 2-oxoglutarate + L-glutamine zwitterion ⇌ 2 oxidized ferredoxin + 2 L-glutamate in the intracellular. L-glutamate:ferredoxin oxidoreductase (transaminating) (EC 1.4.7.1), encoded by MetaCyc_GHI6_2106_MONOMER.
- nitrite + 2 oxidized ferredoxin + H2O ⇌ 2 reduced ferredoxin + nitrate in the intracellular. nitrite:ferredoxin oxidoreductase (EC 1.7.7.2), encoded by BAbS19_II08330 or BAbS19_II08340 or BAbS19_II08350 or BAbS19_II08360 or MetaCyc_GHI6_2883_MONOMER.
- nitrite + H2O + an oxidized electron acceptor ⇌ nitrate + AH2 in the intracellular. nitrite:acceptor oxidoreductase (EC 1.7.99.4), encoded by BAbS19_II08330 or BAbS19_II08340 or BAbS19_II08350 or BAbS19_II08360 or MetaCyc_GHI6_2880_MONOMER or MetaCyc_GHI6_2881_MONOMER or MetaCyc_GHI6_2882_MONOMER or MetaCyc_GHI6_2883_MONOMER.
- H(+) + NADH(2-) + nitrate ⇌ nitrite + H2O + NAD(+) in the intracellular. nitrite:NAD+ oxidoreductase (EC 1.17.3.2, 1.7.1.1, 1.7.1.2), encoded by BAbS19_II08330 or BAbS19_II08340 or BAbS19_II08350 or BAbS19_II08360 or MetaCyc_GHI6_2883_MONOMER.
- H2O + dinitrogen oxide + NAD(+) ⇌ H(+) + NADH(2-) + 2 nitric oxide in the intracellular. nitrous-oxide:NAD+ oxidoreductase (EC 1.7.1.14, 1.7.2.5, 1.7.99.7), encoded by BAbS19_II08830 or BAbS19_II08840.
- H2O + nitric oxide + ferricytochrome c ⇌ H(+) + nitrite + ferrocytochrome c in the intracellular. nitric-oxide:ferricytochrome-c oxidoreductase (EC 1.7.2.1), encoded by BAbS19_II08720.
- H2O + 2 ferricytochrome c + dinitrogen ⇌ 2 H(+) + 2 ferrocytochrome c + dinitrogen oxide in the intracellular. nitrogen:ferricytochrome-c oxidoreductase (N2O-forming) (EC 1.7.2.4), encoded by BAbS19_II08570.
- H2O + 2 ferricytochrome c + dinitrogen oxide ⇌ 2 H(+) + 2 nitric oxide + 2 ferrocytochrome c in the intracellular. nitrous-oxide:ferricytochrome-c oxidoreductase (EC 1.7.2.5), encoded by BAbS19_II08830 or BAbS19_II08840.
- H2O + nitric oxide + an oxidized azurin ⇌ H(+) + nitrite + a reduced azurin in the intracellular. nitric-oxide:oxidized azurin oxidoreductase (EC 1.7.2.1), encoded by BAbS19_II08720.
- H(+) + nitrite + H2O + flavin mononucleotide + acetaldehyde ⇌ FMNH2 + nitroethane + dioxygen in the intracellular. ethylnitronate:oxygen 2-oxidoreductase (nitrite-forming) (EC 1.13.12.16), encoded by BAbS19_II03810.
- H(+) + nitrate + NADPH ⇌ nitrite + H2O + NADP(+) in the intracellular. nitrite:NADP+ oxidoreductase (EC 1.7.1.1, 1.7.1.2, 1.7.1.3), encoded by BAbS19_II08330 or BAbS19_II08340 or BAbS19_II08350 or BAbS19_II08360 or MetaCyc_GHI6_2883_MONOMER.
- H2O + NADP(+) + dinitrogen oxide ⇌ H(+) + 2 nitric oxide + NADPH in the intracellular. nitrous-oxide:NADP+ oxidoreductase (EC 1.7.1.14, 1.7.2.5), encoded by BAbS19_II08830 or BAbS19_II08840.
- dinitrogen oxide + dinitrogen ⇌ hydrogen azide + nitric oxide in the intracellular. R09808 (EC 1.7.1.14), encoded by BAbS19_II08830 or BAbS19_II08840.
- H2O + dinitrogen oxide ⇌ NH4(+) + nitric oxide in the intracellular. R09809 (EC 1.7.1.14), encoded by BAbS19_II08830 or BAbS19_II08840.
- 2 H2O + a nitrile ⇌ NH4(+) + fatty acid anion in the intracellular. Nitrile aminohydrolase (EC 3.5.5.1, 3.5.5.2, 3.5.5.5, 3.5.5.7), encoded by MetaCyc_GHI6_1764_MONOMER.
- 3 H(+) + carbamoyl phosphate(2-) + 2 ADP + phosphate ⇌ CO(2) + NH4(+) + H2O + 2 ATP in the intracellular. Carbon-dioxide:ammonia ligase (ADP-forming,carbamate-phosphorylating) (EC 6.3.4.16), encoded by MetaCyc_GHI6_1397_MONOMER or MetaCyc_GHI6_1401_MONOMER.
- H(+) + bicarbonate ⇌ CO(2) + H2O in the intracellular. carbonate hydro-lyase (carbon-dioxide-forming) (EC 1.6.5.4, 4.2.1.1), encoded by BAbS19_I17170 or BAbS19_II04240 or MetaCyc_GHI6_1716_MONOMER.
- 5 H(+) + nitrite + 3 NADPH ⇌ NH4(+) + 2 H2O + 3 NADP(+) in the intracellular. Nitrite reductase (NAD(P)H) (EC 1.7.1.4), encoded by MetaCyc_GHI6_1213_MONOMER.

Genes: BAbS19_I02840, BAbS19_II00470, BAbS19_II00480, BAbS19_I02150, BAbS19_I14120, BAbS19_I17080, MetaCyc_GHI6_2106_MONOMER, MetaCyc_GHI6_211_MONOMER, BAbS19_I09480, BAbS19_II04450, BAbS19_II04780, BAbS19_II07970, MetaCyc_GHI6_942_MONOMER, BAbS19_II08330, BAbS19_II08340, BAbS19_II08350, BAbS19_II08360, MetaCyc_GHI6_2880_MONOMER, MetaCyc_GHI6_2881_MONOMER, MetaCyc_GHI6_2882_MONOMER, MetaCyc_GHI6_2883_MONOMER, BAbS19_II03810, BAbS19_II08720, BAbS19_II08570, BAbS19_I17170, BAbS19_II04240, MetaCyc_GHI6_1716_MONOMER, BAbS19_II08830, BAbS19_II08840, MetaCyc_GHI6_1764_MONOMER, MetaCyc_GHI6_1397_MONOMER, MetaCyc_GHI6_1401_MONOMER, MetaCyc_GHI6_1213_MONOMER

Subsystem: Nitrogen metabolism